Transport in Pelodictyon luteolum DSM 273
Subsystem of KBase model GCF_000012485.1, a genome-scale metabolic model of Pelodictyon luteolum DSM 273. It holds 39 reactions and 25 genes.
The model file names no subsystems; reactions are grouped by the subsystem or pathway that their identifiers have in BiGG, VMH, KEGG or MetaCyc, so a group may be only a fragment of its pathway.

1. Lead (Pb+2) ABC transporter
   H2O [cytosol] + ATP [cytosol] + Pb [cytosol] -> ADP [cytosol] + Phosphate [cytosol] + H+ [cytosol] + Pb [extracellular space]
   Genes: PLUT_RS06400

2. oligopeptide-transporting ATPase, EC 3.6.3.23, 3.A.1.5.-
   H2O [cytosol] + ATP [cytosol] + L-alanylglycine [extracellular space] -> ADP [cytosol] + Phosphate [cytosol] + H+ [cytosol] + L-alanylglycine [cytosol]
   Genes: PLUT_RS08440 or PLUT_RS03295 or PLUT_RS07360

3. Dipeptide transport via ABC system (ala-thr), EC 3.A.1.5.-
   H2O [cytosol] + ATP [cytosol] + ala-L-Thr-L [extracellular space] -> ADP [cytosol] + Phosphate [cytosol] + H+ [cytosol] + ala-L-Thr-L [cytosol]
   Genes: PLUT_RS08440 or PLUT_RS03295 or PLUT_RS07360

4. Dipeptide transport via ABC system (ala-glu), EC 3.A.1.5.-
   H2O [cytosol] + ATP [cytosol] + ala-L-glu-L [extracellular space] -> ADP [cytosol] + Phosphate [cytosol] + H+ [cytosol] + ala-L-glu-L [cytosol]
   Genes: PLUT_RS08440 or PLUT_RS03295 or PLUT_RS07360

5. salicin transport via PEP:Pyr PTS
   Phosphoenolpyruvate [cytosol] + Salicin [extracellular space] <-> Pyruvate [cytosol] + Salicin-6P [cytosol]
   Genes: PLUT_RS09870

6. oligopeptide-transporting ATPase, EC 3.6.3.23, 3.A.1.5.-
   H2O [cytosol] + ATP [cytosol] + Cys-Gly [extracellular space] -> ADP [cytosol] + Phosphate [cytosol] + H+ [cytosol] + Cys-Gly [cytosol]
   Genes: PLUT_RS08440 or PLUT_RS03295 or PLUT_RS07360

7. Ammonia transport via diffusion
   NH3 [extracellular space] <-> NH3 [cytosol]
   Genes: PLUT_RS06060 and PLUT_RS00445

8. oligopeptide-transporting ATPase, EC 3.6.3.23, 3.A.1.5.-
   H2O [cytosol] + ATP [cytosol] + Gly-Met [extracellular space] -> ADP [cytosol] + Phosphate [cytosol] + H+ [cytosol] + Gly-Met [cytosol]
   Genes: PLUT_RS08440 or PLUT_RS03295 or PLUT_RS07360

9. cytochrome oxidase bo3 (ubiquinol-8: 2.5 protons)
   0.5 O2 [cytosol] + 2.5 H+ [cytosol] + Ubiquinol-8 [cytosol] -> H2O [cytosol] + 2.5 H+ [extracellular space] + Ubiquinone-8 [cytosol]
   Genes: (PLUT_RS02455 and PLUT_RS02460) or (PLUT_RS10755 and PLUT_RS10310) or (PLUT_RS08875 and PLUT_RS08870) or (PLUT_RS02450 and PLUT_RS02445)

10. oligopeptide-transporting ATPase, EC 3.6.3.23, 3.A.1.5.-
   H2O [cytosol] + ATP [cytosol] + ala-L-asp-L [extracellular space] -> ADP [cytosol] + Phosphate [cytosol] + H+ [cytosol] + ala-L-asp-L [cytosol]
   Genes: PLUT_RS08440 or PLUT_RS03295 or PLUT_RS07360

11. Gly-Phe ABC transporters, EC 3.A.1.5.-
   H2O [cytosol] + ATP [cytosol] + Gly-Phe [extracellular space] -> ADP [cytosol] + Phosphate [cytosol] + H+ [cytosol] + Gly-Phe [cytosol]
   Genes: PLUT_RS08440 or PLUT_RS03295 or PLUT_RS07360

12. Gly-Cys ABC transporters, EC 3.A.1.5.-
   H2O [cytosol] + ATP [cytosol] + Gly-Cys [extracellular space] -> ADP [cytosol] + Phosphate [cytosol] + H+ [cytosol] + Gly-Cys [cytosol]
   Genes: PLUT_RS08440 or PLUT_RS03295 or PLUT_RS07360

13. oligopeptide-transporting ATPase, EC 3.6.3.23, 3.A.1.5.-
   H2O [cytosol] + ATP [cytosol] + Gly-Gln [extracellular space] -> ADP [cytosol] + Phosphate [cytosol] + H+ [cytosol] + Gly-Gln [cytosol]
   Genes: PLUT_RS08440 or PLUT_RS03295 or PLUT_RS07360

14. ATP phosphohydrolase (vitamin B12-importing), EC 3.6.3.33
   H2O [cytosol] + ATP [cytosol] + Vitamin B12r [extracellular space] -> ADP [cytosol] + Phosphate [cytosol] + H+ [cytosol] + Vitamin B12r [cytosol]
   Genes: PLUT_RS05980 and PLUT_RS05920 and PLUT_RS05915

15. ZN2t4
   Zn2+ [cytosol] + H+ [extracellular space] + K+ [extracellular space] <-> Zn2+ [extracellular space] + H+ [cytosol] + K+ [cytosol]
   Genes: PLUT_RS02425

16. Gly-Try ABC transporters, EC 3.A.1.5.-
   H2O [cytosol] + ATP [cytosol] + Gly-Tyr [extracellular space] -> ADP [cytosol] + Phosphate [cytosol] + H+ [cytosol] + Gly-Tyr [cytosol]
   Genes: PLUT_RS08440 or PLUT_RS03295 or PLUT_RS07360

17. Proton sodium antiport
   H+ [cytosol] + Na+ [extracellular space] <-> H+ [extracellular space] + Na+ [cytosol]
   Genes: PLUT_RS07640 or PLUT_RS07640

18. cobalt transport in/out via permease (no H+)
   Co2+ [cytosol] <-> Co2+ [extracellular space]
   Genes: PLUT_RS07875

19. chlorideion transport out via diffusion
   Cl- [cytosol] <-> Cl- [extracellular space]
   Genes: PLUT_RS04810

20. oligopeptide-transporting ATPase, EC 3.6.3.23, 3.A.1.5.-
   H2O [cytosol] + ATP [cytosol] + Ala-Leu [extracellular space] -> ADP [cytosol] + Phosphate [cytosol] + H+ [cytosol] + Ala-Leu [cytosol]
   Genes: PLUT_RS08440 or PLUT_RS03295 or PLUT_RS07360

21. cadminum transport out via antiport
   H+ [extracellular space] + K+ [extracellular space] + Cd2+ [cytosol] <-> H+ [cytosol] + K+ [cytosol] + Cd2+ [extracellular space]
   Genes: PLUT_RS02425

22. oligopeptide-transporting ATPase, EC 3.6.3.23
   H2O [cytosol] + ATP [cytosol] + gly-asp-L [extracellular space] -> ADP [cytosol] + Phosphate [cytosol] + H+ [cytosol] + gly-asp-L [cytosol]
   Genes: PLUT_RS08440 or PLUT_RS03295 or PLUT_RS07360

23. Hypoxanthine ion-coupled transport
   H+ [extracellular space] + HYXN [extracellular space] <-> H+ [cytosol] + HYXN [cytosol]
   Genes: PLUT_RS07740

24. Dipeptide transport via ABC system (gly-pro-L), EC 3.A.1.5.-
   H2O [cytosol] + ATP [cytosol] + gly-pro-L [extracellular space] -> ADP [cytosol] + Phosphate [cytosol] + H+ [cytosol] + gly-pro-L [cytosol]
   Genes: PLUT_RS08440 or PLUT_RS03295 or PLUT_RS07360

25. sulfate transport in via proton symport, EC 2.A.53.-.-
   Sulfate [extracellular space] + H+ [extracellular space] <-> Sulfate [cytosol] + H+ [cytosol]
   Genes: PLUT_RS03480 and PLUT_RS04950

26. Gly-Leu ABC transporters, EC 3.A.1.5.-
   H2O [cytosol] + ATP [cytosol] + Gly-Leu [extracellular space] -> ADP [cytosol] + Phosphate [cytosol] + H+ [cytosol] + Gly-Leu [cytosol]
   Genes: PLUT_RS08440 or PLUT_RS03295 or PLUT_RS07360

27. O2 transport via diffusion
   O2 [extracellular space] <-> O2 [cytosol]

28. Vitamin ABC transport
   H2O [cytosol] + ATP [cytosol] + Vitamin B12 [extracellular space] -> ADP [cytosol] + Phosphate [cytosol] + H+ [cytosol] + Vitamin B12 [cytosol]
   Genes: PLUT_RS05980 and PLUT_RS05920 and PLUT_RS05915

29. Dipeptide transport via ABC system (gly-glu)
   H2O [cytosol] + ATP [cytosol] + gly-glu-L [extracellular space] -> ADP [cytosol] + Phosphate [cytosol] + H+ [cytosol] + gly-glu-L [cytosol]
   Genes: PLUT_RS08440 or PLUT_RS03295 or PLUT_RS07360

30. oligopeptide-transporting ATPase, EC 3.6.3.23, 3.A.1.5.-
   H2O [cytosol] + ATP [cytosol] + Ala-Gln [extracellular space] -> ADP [cytosol] + Phosphate [cytosol] + H+ [cytosol] + Ala-Gln [cytosol]
   Genes: PLUT_RS08440 or PLUT_RS03295 or PLUT_RS07360

31. Dipeptide transport via ABC system (met-ala), EC 3.A.1.5.-
   H2O [cytosol] + ATP [cytosol] + met-L-ala-L [extracellular space] -> ADP [cytosol] + Phosphate [cytosol] + H+ [cytosol] + met-L-ala-L [cytosol]
   Genes: PLUT_RS08440 or PLUT_RS03295 or PLUT_RS07360

32. Dipeptide transport via ABC system (gly-asn), EC 3.A.1.5.-
   H2O [cytosol] + ATP [cytosol] + gly-asn-L [extracellular space] -> ADP [cytosol] + Phosphate [cytosol] + H+ [cytosol] + gly-asn-L [cytosol]
   Genes: PLUT_RS08440 or PLUT_RS03295 or PLUT_RS07360

33. oligopeptide-transporting ATPase, EC 3.6.3.23, 3.A.1.5.-
   H2O [cytosol] + ATP [cytosol] + Ala-His [extracellular space] -> ADP [cytosol] + Phosphate [cytosol] + H+ [cytosol] + Ala-His [cytosol]
   Genes: PLUT_RS08440 or PLUT_RS03295 or PLUT_RS07360

34. CO2 transporter via diffusion
   CO2 [extracellular space] <-> CO2 [cytosol]

35. transport of 4-hydroxybenzyl alcohol [extraorganism-cytosol](passive)
   4-Hydroxy-benzylalcohol [cytosol] -> 4-Hydroxy-benzylalcohol [extracellular space]

36. Copper transport via ABC system
   H2O [cytosol] + ATP [cytosol] + Cu2+ [extracellular space] -> ADP [cytosol] + Phosphate [cytosol] + Cu2+ [cytosol] + H+ [cytosol]
   Genes: PLUT_RS06400

37. Copper-transporting ATPase, EC 3.6.3.-, 3.6.3.4, 3.A.3.-.-
   H2O [cytosol] + ATP [cytosol] + Cu2+ [cytosol] -> ADP [cytosol] + Phosphate [cytosol] + Cu2+ [extracellular space] + H+ [cytosol]
   Genes: PLUT_RS06400

38. Mg2+-importing ATPase, EC 3.6.3.2, 7.2.2.m
   H2O [cytosol] + ATP [cytosol] + Mg [extracellular space] -> ADP [cytosol] + Phosphate [cytosol] + H+ [cytosol] + Mg [cytosol]

39. magnesium transport in/out via permease (no H+), EC 1.A.35.-.-
   Mg [cytosol] <-> Mg [extracellular space]
   Genes: PLUT_RS07875

Genes: PLUT_RS06400, PLUT_RS08440, PLUT_RS03295, PLUT_RS07360, PLUT_RS09870, PLUT_RS06060, PLUT_RS00445, PLUT_RS02455, PLUT_RS02460, PLUT_RS10755, PLUT_RS10310, PLUT_RS08875, PLUT_RS08870, PLUT_RS02450, PLUT_RS02445, PLUT_RS05980, PLUT_RS05920, PLUT_RS05915, PLUT_RS02425, PLUT_RS07640, PLUT_RS07875, PLUT_RS04810, PLUT_RS07740, PLUT_RS03480, PLUT_RS04950